Reactions with no subsystem in Pedobacter heparinus (strain ATCC 13125 / DSM 2366 / NCIB 9290) (part 2 of 5)
Subsystem of Path2Models BMID000000140907, a genome-scale metabolic model of Pedobacter heparinus (strain ATCC 13125 / DSM 2366 / NCIB 9290). It holds 672 reactions and 608 genes.

reaction | equation | compartment | EC | gene rule | PMID
MNXR61655_i | H2O + a RNA-DNA hybrid <-> DNA + a nucleoside monophosphate | intracellular | 3.1.26.4 | MetaCyc_GHL9_406_MONOMER or MetaCyc_GHL9_2998_MONOMER | -
MNXR62054_i | H2O + a dinucleotide (nucleic acid) <-> 2 H(+) + 2 a nucleoside monophosphate | intracellular | 3.6.1.9 | MetaCyc_GHL9_428_MONOMER or MetaCyc_GHL9_1180_MONOMER or MetaCyc_GHL9_1374_MONOMER or MetaCyc_GHL9_3396_MONOMER | -
MNXR61637_i | H2O + single-stranded DNA <-> a single-stranded oligodeoxyribonucleotide + a nucleoside monophosphate | intracellular | 3.1.11.6 | MetaCyc_GHL9_2221_MONOMER or MetaCyc_GHL9_2222_MONOMER | -
RXN0-7023 | RNase R degradation substrate RNA: + H2O <-> a nucleoside monophosphate + a diribonucleotide: | intracellular | - | MetaCyc_GHL9_1648_MONOMER | -
MNXR36394_i: 5'-ribonucleotide phosphohydrolase | H2O + a nucleoside monophosphate <-> ribonucleoside + phosphate | intracellular | 3.1.3.31, 3.1.3.5 | MetaCyc_GHL9_2209_MONOMER or MetaCyc_GHL9_3913_MONOMER | -
MNXR36946_i | H2O + ribonucleoside triphosphate <-> H(+) + diphosphate(3-) + a nucleoside monophosphate | intracellular | 3.6.1.19 | MetaCyc_GHL9_496_MONOMER or MetaCyc_GHL9_939_MONOMER or MetaCyc_GHL9_1246_MONOMER or MetaCyc_GHL9_3859_MONOMER | -
MNXR38001_i | a tRNA precursor with a 5' extension and a short 3' extension <-> a tRNA precursor with a 5' extension + a nucleoside monophosphate | intracellular | 3.1.13.5 | - | -
MNXR37999_i | ribonucleoside diphosphate + a tRNA precursor with a 5' extension <-> a tRNA precursor with a 5' extension and a short 3' extension + phosphate | intracellular | 2.7.7.56 | - | -
MNXR19665_i | a tRNA precursor with a 5' extension and a short 3' extension <-> a single-stranded RNA + a tRNA precursor with a short 3' extension | intracellular | 3.1.26.5 | MetaCyc_GHL9_1563_MONOMER | -
MNXR19663_i | RNase III mRNA processing substrate <-> RNase III processing product mRNA + 2 a single-stranded RNA | intracellular | 3.1.26.3 | MetaCyc_GHL9_4247_MONOMER | -
MNXR24308_i | a tRNA precursor with a 5' extension <-> a single-stranded RNA + an uncharged tRNA | intracellular | 3.1.26.5 | - | -
MNXR38002_i | a tRNA precursor with a short 3' extension <-> an uncharged tRNA + a nucleoside monophosphate | intracellular | 3.1.13.5 | - | -
MNXR38000_i | ribonucleoside diphosphate + an uncharged tRNA <-> a tRNA precursor with a short 3' extension + phosphate | intracellular | 2.7.7.56 | - | -
MNXR37944_i | a tRNA precursor with a 5' extension and a long 3' trailer <-> a tRNA precursor with a 5' extension + a nucleoside monophosphate | intracellular | 3.1.13.1 | MetaCyc_GHL9_1648_MONOMER | -
MNXR37998_i | a tRNA precursor with a 5' extension and a long 3' trailer <-> a tRNA precursor with a 5' extension and a short 3' extension + a nucleoside monophosphate | intracellular | 3.1.13.1 | MetaCyc_GHL9_1875_MONOMER | -
MNXR24313_i | a polycistronic tRNA precursor <-> a tRNA precursor with a 5' extension and a short 3' extension + a polycistronic tRNA precursor | intracellular | 3.1.26.12 | - | -
MNXR24306_i | a polycistronic tRNA precursor <-> a polycistronic tRNA precursor + a tRNA precursor with a 5' extension and a long 3' trailer | intracellular | 3.1.26.12 | - | -
MNXR63715_i | 4-hydroxybenzoate + all-trans-Heptaprenyl diphosphate <-> diphosphate(3-) + 3-heptaprenyl-4-hydroxybenzoate | intracellular | 2.5.1.39 | MetaCyc_GHL9_986_MONOMER | -
MNXR56197_i | H(+) + diphosphate(3-) + 3-decaprenyl-4-hydroxybenzoate <-> 4-hydroxybenzoate + all-trans-decaprenyl diphosphate | intracellular | 2.5.1.39 | MetaCyc_GHL9_986_MONOMER | -
MNXR21421_i | 4-hydroxybenzoate + a polyisoprenyl diphosphate <-> diphosphate(3-) + a 4-hydroxy-3-polyprenylbenzoate | intracellular | 2.5.1.39 | MetaCyc_GHL9_986_MONOMER | -
MNXR20784_i | H(+) + canavaninosuccinate + diphosphate(3-) + AMP <-> O-ureidohomoserine + ATP + L-aspartate(1-) | intracellular | 6.3.4.5 | MetaCyc_GHL9_4262_MONOMER | -
MNXR4690_i: ATP:streptomycin 3''-adenylyltransferase | diphosphate(3-) + 3''-adenylylstreptomycin(2+) <-> streptomycin(3+) + ATP | intracellular | 2.7.7.47 | MetaCyc_GHL9_1514_MONOMER | -
MNXR62071_i | ATP + messenger RNA <-> diphosphate(3-) + messenger RNA | intracellular | 2.7.7.19 | MetaCyc_GHL9_865_MONOMER | -
MNXR14612_i | diphosphate(3-) + RNA <-> RNA + ribonucleoside triphosphate | intracellular | 2.7.7.48, 2.7.7.6 | MetaCyc_GHL9_634_MONOMER or MetaCyc_GHL9_860_MONOMER or MetaCyc_GHL9_861_MONOMER | -
MNXR17217_i | RNA + ribonucleoside diphosphate <-> RNA + phosphate | intracellular | 2.7.7.56, 2.7.7.8 | MetaCyc_GHL9_1875_MONOMER | -
MNXR8314_i: ATP:nucleoside-diphosphate phosphotransferase | H(+) + ATP + ribonucleoside diphosphate <-> ribonucleoside triphosphate + ADP | intracellular | 2.7.4.6 | MetaCyc_GHL9_542_MONOMER | -
MNXR63196_i | 2 H(+) + diphosphate(3-) + AMP + a [tRNAIle2]-2-lysidine34 <-> a [tRNAIle2]-cytidine34 + ATP + L-lysinium(1+) | intracellular | 6.3.4.19 | MetaCyc_GHL9_498_MONOMER | -
MNXR33709_i: L-Lysine:2-oxoglutarate 6-aminotransferase | 2-oxoglutarate + L-lysinium(1+) <-> allysine zwitterion + L-glutamate | intracellular | 2.6.1.36 | Phep_1211 or MetaCyc_GHL9_1226_MONOMER | -
MNXR37110_i | ATP + an N10-formyl-tetrahydrofolate + L-glutamate <-> ADP + an N10-formyl-tetrahydrofolate + phosphate | intracellular | 6.3.2.17 | MetaCyc_GHL9_1181_MONOMER | -
MNXR22733_i | 5,10-methenyl-tetrahydropteroyl-[γ-Glu](n) + H2O <-> an N10-formyl-tetrahydrofolate | intracellular | 3.5.4.9 | MetaCyc_GHL9_2090_MONOMER | -
MNXR37935_i | a 5,10-methylene-tetrahydrofolate + ATP + L-glutamate <-> a 5,10-methylene-tetrahydrofolate + ADP + phosphate | intracellular | 6.3.2.17 | MetaCyc_GHL9_1181_MONOMER | -
MNXR37108_i | a tetrahydrofolate-glutamate + ATP + L-glutamate <-> a tetrahydrofolate-glutamate + ADP + phosphate | intracellular | 6.3.2.17 | MetaCyc_GHL9_1181_MONOMER | -
MNXR61343_i: L-glutamate:ferredoxin oxidoreductase (deaminating) | 3 H(+) + NH4(+) + 2 reduced ferredoxin + 2-oxoglutarate <-> 2 oxidized ferredoxin + H2O + L-glutamate | intracellular | 1.4.7.1 | MetaCyc_GHL9_2154_MONOMER | -
MNXR63418_i | reduced ferredoxin + dioxygen + a stearoyl-[acp] <-> oxidized ferredoxin + 2 H2O + an oleoyl-[acp] | intracellular | 1.14.19.2 | MetaCyc_GHL9_1178_MONOMER | -
MNXR61480_i | CO(2) + 2 reduced ferredoxin + succinyl-CoA <-> CoA + 2 oxidized ferredoxin + 2-oxoglutarate | intracellular | 1.2.7.3 | - | -
MNXR4258_i: phytanoyl-CoA, 2-oxoglutarate:oxygen oxidoreductase (2-hydroxylating) | CO(2) + succinate(2-) + 2-hydroxyphytanoyl-CoA(4-) <-> 2-oxoglutarate + dioxygen + phytanoyl-CoA(4-) | intracellular | 1.14.11.18 | MetaCyc_GHL9_1595_MONOMER or MetaCyc_GHL9_1723_MONOMER or MetaCyc_GHL9_1796_MONOMER or MetaCyc_GHL9_3153_MONOMER or MetaCyc_GHL9_3167_MONOMER or MetaCyc_GHL9_4164_MONOMER | -
MNXR64142_i | CO(2) + succinate(2-) + a 2-hydroxy-3-methyl-branched 2,3,4-saturated fatty acyl-CoA <-> 2-oxoglutarate + dioxygen + a 3-methyl-branched 2,3,4-saturated fatty acyl-CoA | intracellular | 1.14.11.- | MetaCyc_GHL9_1595_MONOMER or MetaCyc_GHL9_1723_MONOMER or MetaCyc_GHL9_1796_MONOMER or MetaCyc_GHL9_3153_MONOMER or MetaCyc_GHL9_3167_MONOMER or MetaCyc_GHL9_4164_MONOMER | -
MNXR3069_i | D-threo-isocitrate(3-) + NADP(+) <-> CO(2) + 2-oxoglutarate + NADPH | intracellular | 1.1.1.42 | MetaCyc_GHL9_739_MONOMER | -
MNXR36702_i | CO(2) + succinate(2-) + a [procollagen] trans 4-hyroxy-L-proline <-> 2-oxoglutarate + dioxygen + procollagen L-proline | intracellular | 1.14.11.2 | MetaCyc_GHL9_321_MONOMER | -
MNXR61625_i | CoA + 2-oxoglutarate + NAD(+) <-> NADH(2-) + CO(2) + succinyl-CoA | intracellular | - | MetaCyc_GHL9_3759_MONOMER | -
MNXR64187_i | ADP + phosphate + succinyl-CoA <-> CoA + succinate(2-) + ATP | intracellular | 6.2.1.5 | MetaCyc_GHL9_691_MONOMER or MetaCyc_GHL9_3047_MONOMER | -
MNXR15065_i: R02508 | H(+) + succinate(2-) + cystathionine <-> L-cysteine zwitterion + O-succinyl-L-homoserinate(1-) | intracellular | 2.5.1.48 | Phep_1876 | -
MNXR62633_i | H(+) + L-cysteine zwitterion + a sulfur acceptor <-> L-alanine zwitterion + S-sulfanyl-[acceptor] | intracellular | 2.8.1.7 | MetaCyc_GHL9_1430_MONOMER or MetaCyc_GHL9_1582_MONOMER | -
MNXR49860_i | H(+) + S-adenosyl-L-homocysteine + 5'-deoxyadenosine + L-methionine zwitterion + an unsulfurated sulfur acceptor + 2-methylthio-N-6-isopentyl adenosine-37 tRNA <-> 2 S-adenosyl-L-methionine + N-6-isopentyl adenosine-37 tRNA + S-sulfanyl-[acceptor] | intracellular | 2.8.1.- | MetaCyc_GHL9_250_MONOMER | -
MNXR24120_i | 2 H(+) + an epoxyqueuosine34 in tRNA + adenine + L-methionine zwitterion <-> a 7-aminomethyl-7-deazaguanosine34 in tRNA + S-adenosyl-L-methionine | intracellular | 2.4.99.17 | MetaCyc_GHL9_2596_MONOMER | -
MNXR63854_i | 7-ammoniomethyl-7-deazaguanine + a guanine34 in tRNA <-> a 7-aminomethyl-7-deazaguanosine34 in tRNA + guanine | intracellular | 2.4.2.29 | MetaCyc_GHL9_1447_MONOMER | -
MNXR24172_i | H2O + guanosine <-> aldehydo-D-ribose + guanine | intracellular | 3.2.2.1 | - | -
MNXR6175_i | H2O + uridine <-> uracil + aldehydo-D-ribose | intracellular | 3.2.2.3 | - | -
MNXR24255_i | beta-D-ribose <-> aldehydo-D-ribose | intracellular | - | - | -
MNXR20082_i | H2O + adenosine <-> adenine + aldehydo-D-ribose | intracellular | 3.2.2.7 | - | -
MNXR5507_i | H2O + cytidine <-> aldehydo-D-ribose + cytosine | intracellular | 3.2.2.- | - | -
MNXR62118_i | H(+) + ADP + D-ribose 5-phosphate <-> aldehydo-D-ribose + ATP | intracellular | 2.7.1.15 | MetaCyc_GHL9_1329_MONOMER | -
MNXR21687_i | 5'-deoxy-5'-fluoroadenosine + phosphate <-> 5-fluoro-5-deoxy-D-ribose-1-phosphate + adenine | intracellular | 2.4.2.1 | MetaCyc_GHL9_651_MONOMER | -
MNXR21688_i | 5-fluoro-5-deoxy-D-ribose-1-phosphate <-> 5-fluoro-5-deoxy-d-ribulose-1-phosphate | intracellular | 5.3.1.- | - | -
MNXR21689_i | fluoroacetaldehyde + glycerone phosphate <-> 5-fluoro-5-deoxy-d-ribulose-1-phosphate | intracellular | - | - | -
MNXR21667_i | 5'-chloro-5'-deoxyadenosine + phosphate <-> 5-chloro-5-deoxyribose 1-phosphate + adenine | intracellular | 2.4.2.1 | MetaCyc_GHL9_651_MONOMER | -
MNXR24137_i | uracil + an AP(apurinic or apyrimidinic) site created by glycosylic bond cleavage <-> a DNA with uracil | intracellular | 3.2.2.27 | MetaCyc_GHL9_1575_MONOMER | -
MNXR62085_i | H(+) + queuine + a guanine34 in tRNA <-> guanine + queuosine at position 34 of a tRNA | intracellular | 2.4.2.29 | MetaCyc_GHL9_1447_MONOMER | -
MNXR49556_i | an epoxyqueuosine34 in tRNA <-> queuosine at position 34 of a tRNA | intracellular | - | MetaCyc_GHL9_1911_MONOMER | -
MNXR49698_i | S-adenosyl-L-homocysteine + a methylated methyl acceptor <-> S-adenosyl-L-methionine + a demethylated methyl acceptor | intracellular | 2.1.1.- | - | -
MNXR1632_i | H(+) + S-adenosyl-L-homocysteine + ubiquinol-8 <-> S-adenosyl-L-methionine + 3-demethylubiquinol-8 | intracellular | 2.1.1.64 | MetaCyc_GHL9_1195_MONOMER or MetaCyc_GHL9_2314_MONOMER | -
MNXR62055_i | H2O + 3-demethylubiquinol-8 + an oxidized electron acceptor <-> 5-methoxy-2-methyl-3-octaprenylhydroquinone + AH2 + dioxygen | intracellular | 1.14.-.- | - | -
MNXR36762_i | H(+) + 5-methoxy-2-methyl-3-octaprenylhydroquinone + S-adenosyl-L-homocysteine <-> S-adenosyl-L-methionine + 6-methoxy-2-octaprenylhydroquinone | intracellular | 2.1.1.201 | MetaCyc_GHL9_988_MONOMER | -
MNXR36761_i | H2O + NADP(+) + 6-methoxy-2-octaprenylhydroquinone <-> H(+) + 2-methoxy-6-(all-trans-octaprenyl)phenol + dioxygen + NADPH | intracellular | 1.14.13.- | - | -
MNXR22215_i | 2 Fe(2+) + 2 dioxygen <-> 2 Fe(3+) + 2 superoxide | intracellular | - | - | -
MNXR62621_i | H(+) + Fe(2+) + hydrogen peroxide <-> Fe(3+) + H2O + hydroxyl | intracellular | - | - | -
MNXR62372_i | H(+) + 8-oxo-dGTP <-> dGTP(3-) + hydroxyl | intracellular | - | - | -
MNXR62371_i | H(+) + 8-oxo-GTP <-> GTP + hydroxyl | intracellular | - | - | -
MNXR24366_i | H2O + dGTP(3-) + an oxidized flavodoxin <-> a reduced flavodoxin + GTP | intracellular | - | - | -
RXN-13837 | 7-oxoheptanoyl-[acyl-carrier-protein]: + an oxidized flavodoxin + H2O <-> a pimelyl-[acp] + a reduced flavodoxin + H(+) | intracellular | - | - | -
MNXR21513_i | H(+) + a pimelyl-[acp] + methanol <-> a pimelyl-[acp] methyl ester + H2O | intracellular | 3.1.1.85 | - | -
MNXR21512_i | H(+) + an enoylpimelyl-[acp] methyl ester + NADPH <-> a pimelyl-[acp] methyl ester + NADP(+) | intracellular | 1.3.1.10 | - | -
MNXR61626_i | H(+) + NADPH + acetoacetyl-CoA <-> (S)-3-hydroxybutanoyl-CoA(4-) + NADP(+) | intracellular | 1.1.1.157 | MetaCyc_GHL9_1915_MONOMER | -
MNXR20512_i | H(+) + acyl-CoA + NADPH <-> CoA + NADP(+) + long-chain aldehydes | intracellular | 1.2.1.50 | MetaCyc_GHL9_3240_MONOMER | -
MNXR62155_i | H(+) + acyl-CoA + NADPH <-> CoA + NADP(+) + a very-long-chain aldehyde | intracellular | 1.2.1.50 | MetaCyc_GHL9_3240_MONOMER | -
MNXR23894_i | H(+) + a cis-vaccen-2-enoyl-[acp] + NADPH <-> a cis-vaccenoyl-[acp] + NADP(+) | intracellular | - | - | -
MNXR37890_i | H(+) + cis-vaccenate + holo-[acyl-carrier protein] <-> a cis-vaccenoyl-[acp] + H2O | intracellular | 3.1.2.14 | - | -
MNXR20967_i | H(+) + a trans-Δ3-cis-Δ7-tetradecenoyl-[acp] + NADPH <-> a cis-Δ7-tetradecenoyl-[acp] + NADP(+) | intracellular | 1.3.1.10 | - | -
MNXR37316_i | a 3-oxo-cis-Δ9-hexadecenoyl-[acp] + CO(2) + holo-[acyl-carrier protein] <-> a cis-Δ7-tetradecenoyl-[acp] + a malonyl-[acp] | intracellular | 2.3.1.41 | MetaCyc_GHL9_28_MONOMER or MetaCyc_GHL9_224_MONOMER or MetaCyc_GHL9_2526_MONOMER or MetaCyc_GHL9_3868_MONOMER | -
MNXR64033_i | a cis-delta7-C26:1-[acp] + a malonyl-[acp] <-> a cis-delta9-3-oxo-C28:1-[acp] + CO(2) + holo-[acyl-carrier protein] | intracellular | 2.3.1.41 | MetaCyc_GHL9_28_MONOMER or MetaCyc_GHL9_224_MONOMER or MetaCyc_GHL9_2526_MONOMER or MetaCyc_GHL9_3868_MONOMER | -
MNXR64035_i | H(+) + a cis-delta9-3-oxo-C28:1-[acp] + NADPH <-> a cis-delta9-3-hydroxyC28:1-[acp] + NADP(+) | intracellular | 1.1.1.100 | - | -
MNXR20971_i | H(+) + a trans-Δ3-cis-Δ9-hexadecenoyl-[acp] + NADPH <-> NADP(+) + a palmitoleoyl-[acp] | intracellular | 1.3.1.10 | - | -
MNXR36778_i | a 3-oxo-cis-vaccenoyl-[acp] + CO(2) + holo-[acyl-carrier protein] <-> a palmitoleoyl-[acp] + a malonyl-[acp] | intracellular | 2.3.1.179 | - | -
MNXR37888_i | H2O + a palmitoleoyl-[acp] <-> H(+) + holo-[acyl-carrier protein] + palmitoleate | intracellular | 3.1.2.14 | - | -
MNXR37413_i | a 3-oxo-pimelyl-[acp] methyl ester + CO(2) + holo-[acyl-carrier protein] <-> a glutaryl-[acp] methyl ester + a malonyl-[acp] | intracellular | 2.3.1.41 | MetaCyc_GHL9_28_MONOMER or MetaCyc_GHL9_224_MONOMER or MetaCyc_GHL9_2526_MONOMER or MetaCyc_GHL9_3868_MONOMER | -
MNXR21508_i | H(+) + an enoylglutaryl-[acp] methyl ester + NADPH <-> a glutaryl-[acp] methyl ester + NADP(+) | intracellular | 1.3.1.10 | - | -
RXN-14050 | 1-pyrroline-3-hydroxy-5-carboxylate + NADP(+) + 2 H2O <-> NADPH + H(+) + 4-hydroxy-L-glutamate: C5H8NO5 | intracellular | - | MetaCyc_GHL9_649_MONOMER | -
MNXR63284_i | H(+) + NADPH + acetoacetyl-CoA <-> (R)-3-hydroxybutanoyl-CoA(4-) + NADP(+) | intracellular | 1.1.1.36 | MetaCyc_GHL9_700_MONOMER | -
MNXR5632_i | H(+) + oxalatosuccinate(3-) + NADPH <-> D-threo-isocitrate(3-) + NADP(+) | intracellular | 1.1.1.-, 1.1.1.42 | MetaCyc_GHL9_739_MONOMER | -
MNXR444_i | H2O + cis-aconitate(3-) <-> D-threo-isocitrate(3-) | intracellular | 4.2.1.3 | MetaCyc_GHL9_665_MONOMER | -
RXN-14047 | citrate <-> D-threo-isocitrate(3-) | intracellular | - | MetaCyc_GHL9_665_MONOMER | -
MNXR62989_i | H(+) + NADPH + 3-oxo-docosapentaenoyl-CoA <-> NADP(+) + 3-hydroxy-docosapentaenoyl-CoA | intracellular | 1.1.1.100 | MetaCyc_GHL9_700_MONOMER | -
MNXR23861_i | H(+) + NADPH + an acetoacetyl-[acp] <-> NADP(+) + a (R)-3-hydroxybutanoyl-[acp] | intracellular | 1.1.1.100 | MetaCyc_GHL9_700_MONOMER | -
MNXR20006_i | H2O + a crotonyl-[acp] <-> a (R)-3-hydroxybutanoyl-[acp] | intracellular | 4.2.1.59 | - | -
MNXR62733_i | H(+) + NADPH + 3-oxo-eicosatrienoyl-CoA <-> NADP(+) + 3-hydroxy-eicosatrienoyl-CoA | intracellular | 1.1.1.100 | MetaCyc_GHL9_700_MONOMER | -
MNXR64086_i | H(+) + a cis-delta17-3-oxo-C36:1-[acp] + NADPH <-> a cis-delta17-3-hydroxyC36:1-[acp] + NADP(+) | intracellular | 1.1.1.100 | MetaCyc_GHL9_700_MONOMER | -
MNXR20969_i | H(+) + a 3-oxo-cis-Δ9-hexadecenoyl-[acp] + NADPH <-> a 3R-hydroxy cis Δ9-hexadecenoyl-[acp] + NADP(+) | intracellular | 1.1.1.100 | MetaCyc_GHL9_700_MONOMER | -
MNXR20970_i | a 3R-hydroxy cis Δ9-hexadecenoyl-[acp] <-> a trans-Δ3-cis-Δ9-hexadecenoyl-[acp] + H2O | intracellular | 4.2.1.59 | - | -
MNXR62742_i | H(+) + NADPH + a 3-oxo-docosapentaenoyl [acp] <-> NADP(+) + 3R-hydroxy-docosapentaenoyl [acp] | intracellular | 1.1.1.100 | MetaCyc_GHL9_700_MONOMER | -
MNXR64056_i | H(+) + a cis,cis-delta7,25-3-oxo-C44:2-[acp] + NADPH <-> a cis,cis-delta7,25-3-hydroxyC44:2-[acp] + NADP(+) | intracellular | 1.1.1.100 | MetaCyc_GHL9_700_MONOMER | -
MNXR64080_i | H(+) + a cis-delta5-3-oxo-C24:1-[acp] + NADPH <-> a cis-delta5-3-hydroxyC24:1-[acp] + NADP(+) | intracellular | 1.1.1.100 | MetaCyc_GHL9_700_MONOMER | -
MNXR64017_i | H(+) + a cis,cis-delta15,33-3-oxo-C52:2-[acp] + NADPH <-> a cis,cis-delta15,33-3-hydroxy C52:2-[acp] + NADP(+) | intracellular | 1.1.1.100 | MetaCyc_GHL9_700_MONOMER | -
MNXR64024_i | H(+) + a cis,cis-delta5,23-3-oxo-C42:2-[acp] + NADPH <-> a cis,cis-delta5,23-3-hydroxyC42:2-[acp] + NADP(+) | intracellular | 1.1.1.100 | MetaCyc_GHL9_700_MONOMER | -
MNXR24442_i | NADPH + a 3-oxo-behenoyl-[acp] <-> NADP(+) + a (R)-3-hydroxybehenoyl-[acp] | intracellular | 1.1.1.100 | MetaCyc_GHL9_700_MONOMER | -
MNXR24505_i | H2O + a trans-docos-2-enoyl-[acp] <-> a (R)-3-hydroxybehenoyl-[acp] | intracellular | 4.2.1.- | - | -
MNXR19616_i | H(+) + NADPH + a 3-oxoacyl-[acp] <-> NADP(+) + a (3R)-3-hydroxyacyl-[acyl-carrier protein] | intracellular | 1.1.1.100 | MetaCyc_GHL9_700_MONOMER | -
MNXR19611_i | H2O + a trans-2-enoyl-[acyl-carrier protein] <-> a (3R)-3-hydroxyacyl-[acyl-carrier protein] | intracellular | 4.2.1.59 | MetaCyc_GHL9_1660_MONOMER | -
MNXR21510_i | H(+) + a 3-oxo-pimelyl-[acp] methyl ester + NADPH <-> a 3R-hydroxypimelyl-[acp] methyl ester + NADP(+) | intracellular | 1.1.1.100 | - | -
MNXR21511_i | a 3R-hydroxypimelyl-[acp] methyl ester <-> an enoylpimelyl-[acp] methyl ester + H2O | intracellular | 4.2.1.59 | - | -
MNXR64040_i | H(+) + a cis,cis-delta7,19-3-oxo-C38:2-[acp] + NADPH <-> a cis,cis-delta7,19-3-hydroxyC38:2-[acp] + NADP(+) | intracellular | 1.1.1.100 | MetaCyc_GHL9_700_MONOMER | -
MNXR64074_i | H(+) + a cis,cis-delta21,39-3-oxo-C58:2-[acp] + NADPH <-> a cis,cis-delta21,39-3-hydroxyC58:2-[acp] + NADP(+) | intracellular | 1.1.1.100 | MetaCyc_GHL9_700_MONOMER | -
MNXR64085_i | H(+) + a cis,cis-delta11,29-3-oxo-C48:2-[acp] + NADPH <-> a cis,cis-delta11,29-3-hydroxy C48:2-[acp] + NADP(+) | intracellular | 1.1.1.100 | MetaCyc_GHL9_700_MONOMER | -
MNXR64091_i | H(+) + a cis,cis-delta19,31-3-oxo-C50:2-[acp] + NADPH <-> a cis,cis-delta19,31-3-hydroxyC50:2-[acp] + NADP(+) | intracellular | 1.1.1.100 | MetaCyc_GHL9_700_MONOMER | -
MNXR20965_i | H(+) + a 3-oxo-cis-Δ7-tetradecenoyl-[acp] + NADPH <-> a 3R-hydroxy cis Δ7-tetradecenoyl-[acp] + NADP(+) | intracellular | 1.1.1.100 | MetaCyc_GHL9_700_MONOMER | -
MNXR20966_i | a 3R-hydroxy cis Δ7-tetradecenoyl-[acp] <-> a trans-Δ3-cis-Δ7-tetradecenoyl-[acp] + H2O | intracellular | 4.2.1.59 | - | -
MNXR23892_i | H(+) + a 3-oxo-cis-vaccenoyl-[acp] + NADPH <-> a (R)-3-hydroxy-cis-vaccenoyl-[acp] + NADP(+) | intracellular | 1.1.1.100 | - | -
MNXR23893_i | a (R)-3-hydroxy-cis-vaccenoyl-[acp] <-> a cis-vaccen-2-enoyl-[acp] + H2O | intracellular | 4.2.1.59 | - | -
MNXR64031_i | H(+) + a cis,cis-delta13,25-3-oxo-C44:2-[acp] + NADPH <-> a cis,cis-delta13,25-3-hydroxyC44:2-[acp] + NADP(+) | intracellular | 1.1.1.100 | MetaCyc_GHL9_700_MONOMER | -
MNXR64012_i | H(+) + a cis-delta19-3-oxo-C38:1-[acp] + NADPH <-> a cis-delta19-3-hydroxyC38:1-[acp] + NADP(+) | intracellular | 1.1.1.100 | - | -
MNXR23882_i | H(+) + NADPH + a 3-oxo-palmitoyl-[acp] <-> an (R)-3-hydroxypalmitoyl-[acp] + NADP(+) | intracellular | 1.1.1.100 | - | -
MNXR20008_i | H2O + a trans hexadecenoyl-[acp] <-> an (R)-3-hydroxypalmitoyl-[acp] | intracellular | 4.2.1.59 | - | -
MNXR64021_i | H(+) + a cis-delta11-3-oxo-C30:1-[acp] + NADPH <-> a cis-delta11-3-hydroxyC30:1-[acp] + NADP(+) | intracellular | 1.1.1.100 | - | -
MNXR64079_i | H(+) + a cis,cis-delta17,29-3-oxo-C48:2-[acp] + NADPH <-> a cis,cis-delta17,29-3-hydroxyC48:2-[acp] + NADP(+) | intracellular | 1.1.1.100 | MetaCyc_GHL9_700_MONOMER | -
MNXR21506_i | H(+) + a 3-oxo-glutaryl-[acp] methyl ester + NADPH <-> a 3R-hydroxyglutaryl-[acp] methyl ester + NADP(+) | intracellular | 1.1.1.100 | - | -
MNXR21507_i | a 3R-hydroxyglutaryl-[acp] methyl ester <-> an enoylglutaryl-[acp] methyl ester + H2O | intracellular | 4.2.1.59 | - | -
MNXR23888_i | H(+) + a 3-oxo-petroslinoyl-[acp] + NADPH <-> a (R)-3-hydroxypetroselinoyl-[acp] + NADP(+) | intracellular | 1.1.1.100 | - | -
MNXR23889_i | a petrosel-2-enoyl-[acp] + H2O <-> a (R)-3-hydroxypetroselinoyl-[acp] | intracellular | 4.2.1.- | - | -
MNXR64039_i | H(+) + a cis-delta13-3-oxo-C32:1-[acp] + NADPH <-> a cis-delta13-3-hydroxyC32:1-[acp] + NADP(+) | intracellular | 1.1.1.100 | - | -
MNXR64051_i | H(+) + a cis-delta15-3-oxo-C34:1-[acp] + NADPH <-> a cis-delta15-3-hydroxyC34:1-[acp] + NADP(+) | intracellular | 1.1.1.100 | - | -
MNXR64059_i | H(+) + a cis,cis-delta19,37-3-oxo-C56:2-[acp] + NADPH <-> a cis,cis-delta19,37-3-hydroxy-C56:2-[acp] + NADP(+) | intracellular | 1.1.1.100 | MetaCyc_GHL9_700_MONOMER | -
MNXR64065_i | H(+) + a cis,cis-delta15,27-3-oxo-C46:2-[acp] + NADPH <-> a cis,cis-delta15,27-3-hydroxyC46:2-[acp] + NADP(+) | intracellular | 1.1.1.100 | MetaCyc_GHL9_700_MONOMER | -
MNXR64073_i | H(+) + a cis,cis-delta9,27-3-oxo-C46:2-[acp] + NADPH <-> a cis,cis-delta9,27-3-hydroxyC46:2-[acp] + NADP(+) | intracellular | 1.1.1.100 | MetaCyc_GHL9_700_MONOMER | -
MNXR64052_i | H(+) + a cis-delta7-3-oxo-C26:1-[acp] + NADPH <-> a cis-delta7-3-hydroxyC26:1-[acp] + NADP(+) | intracellular | 1.1.1.100 | - | -
MNXR24130_i | H(+) + a 3-oxo-cis-Δ5-dodecenoyl-[acp] + NADPH <-> a 3R-hydroxy cis Δ5-dodecenoyl-[acp] + NADP(+) | intracellular | 1.1.1.100 | MetaCyc_GHL9_700_MONOMER | -
MNXR24131_i | a trans-Δ3-cis-Δ5-dodecenoyl-[acp] + H2O <-> a 3R-hydroxy cis Δ5-dodecenoyl-[acp] | intracellular | 4.2.1.59 | - | -
MNXR64011_i | H(+) + a cis,cis-delta13,31-3-oxo-C50:2-[acp] + NADPH <-> a cis,cis-delta13,31-3-hydroxy C50:2-[acp] + NADP(+) | intracellular | 1.1.1.100 | MetaCyc_GHL9_700_MONOMER | -
MNXR23868_i | H(+) + NADPH + a 3-oxo-octanoyl-[acp] <-> a (R)-3-hydroxyoctanoyl-[acp] + NADP(+) | intracellular | 1.1.1.100 | - | -
MNXR20007_i | H2O + a trans oct-2-enoyl-[acp] <-> a (R)-3-hydroxyoctanoyl-[acp] | intracellular | 4.2.1.59 | - | -
MNXR64037_i | H(+) + a cis,cis-delta9,21-3-oxo-C40:2-[acp] + NADPH <-> a cis,cis-delta9,21-3-hydroxyC40:2-[acp] + NADP(+) | intracellular | 1.1.1.100 | MetaCyc_GHL9_700_MONOMER | -
MNXR64025_i | H(+) + a cis,cis-delta17,35-3-oxo-C54:2-[acp] + NADPH <-> a cis,cis-delta17,35-3-hydroxyC54:2-[acp] + NADP(+) | intracellular | 1.1.1.100 | MetaCyc_GHL9_700_MONOMER | -
MNXR64058_i | H(+) + a cis,cis-delta5,17-3-oxo-C36:2-[acp] + NADPH <-> a cis,cis-delta5,17-3-hydroxyC36:2[acp] + NADP(+) | intracellular | 1.1.1.100 | MetaCyc_GHL9_700_MONOMER | -
MNXR64075_i | H(+) + a cis,cis-delta11,23-3-oxo-C42:2-[acp] + NADPH <-> a cis,cis-delta11,23-3-hydroxyC42:2-[acp] + NADP(+) | intracellular | 1.1.1.100 | MetaCyc_GHL9_700_MONOMER | -
MNXR62701_i | H(+) + NADPH + selenodiglutathione(2-) <-> H(+) + NADP(+) + glutathione + glutathioselenol(1-) | intracellular | - | - | -
MNXR62703_i | H(+) + NADPH + glutathioselenol(1-) <-> NADP(+) + glutathione + hydrogen selenide | intracellular | - | - | -
MNXR24790_i | elemental sulfur + glutathione <-> S-sulfanylglutathionate(1-) | intracellular | - | - | -
MNXR37333_i | 2 H(+) + 2 S-sulfanylglutathionate(1-) <-> bisorganyltrisulfane + hydrogen sulfide | intracellular | - | - | -
MNXR63485_i | AH2 + poly(sulfide) macromolecule <-> poly(sulfide) macromolecule + hydrogen sulfide + an oxidized electron acceptor | intracellular | 1.97.1.3 | MetaCyc_GHL9_292_MONOMER | -
MNXR37787_i | H(+) + poly(sulfide) macromolecule <-> elemental sulfur + hydrogen sulfide | intracellular | - | - | -
MNXR62000_i | pyruvate + AH2 <-> (S)-lactate + an oxidized electron acceptor | intracellular | - | MetaCyc_GHL9_1040_MONOMER or MetaCyc_GHL9_3565_MONOMER | -
MNXR58323_i | 2 H2O + linoleate + an oxidized electron acceptor <-> AH2 + oleate + dioxygen | intracellular | 1.14.19.-, 1.14.19.6 | MetaCyc_GHL9_3521_MONOMER | -
MNXR61183_i: L-sorbose:acceptor 1-oxidoreductase | AH2 + L-xylo-hexos-2-ulose <-> L-sorbopyranose + an oxidized electron acceptor | intracellular | 1.1.99.32 | - | -
MNXR59278_i: D-Sorbitol:(acceptor) 1-oxidoreductase | AH2 + L-sorbopyranose <-> D-glucitol + an oxidized electron acceptor | intracellular | 1.1.99.21 | MetaCyc_GHL9_2986_MONOMER | -
MNXR57578_i | 2 H(+) + 2-iminoacetate + 5'-deoxyadenosine + L-methionine zwitterion + 4-methylphenol + an oxidized electron acceptor <-> S-adenosyl-L-methionine + AH2 + L-tyrosine zwitterion | intracellular | 4.1.99.19 | MetaCyc_GHL9_2495_MONOMER | -
MNXR57541_i | H(+) + S-adenosyl-L-homocysteine + N1-methylguanine9 in tRNA <-> guanine9 in tRNA + S-adenosyl-L-methionine | intracellular | 2.1.1.221 | MetaCyc_GHL9_37_MONOMER | -
MNXR57540_i | H(+) + S-adenosyl-L-homocysteine + N1-methylguanine37 in tRNA <-> guanine37 in tRNA + S-adenosyl-L-methionine | intracellular | 2.1.1.228 | MetaCyc_GHL9_37_MONOMER | -
MNXR62389_i | S-adenosyl-L-homocysteine + malonyl-CoA methyl ester <-> S-adenosyl-L-methionine + malonyl-CoA | intracellular | 2.1.1.197 | - | -
MNXR63797_i | H(+) + a myristoyl-[acp] + malonyl-CoA <-> CoA + CO(2) + a 3-oxo-palmitoyl-[acp] | intracellular | 2.3.1.41 | MetaCyc_GHL9_1659_MONOMER or MetaCyc_GHL9_28_MONOMER or MetaCyc_GHL9_224_MONOMER or MetaCyc_GHL9_2526_MONOMER or MetaCyc_GHL9_3868_MONOMER | -
MNXR37885_i | CO(2) + a 3-oxo-palmitoyl-[acp] + holo-[acyl-carrier protein] <-> a myristoyl-[acp] + a malonyl-[acp] | intracellular | 2.3.1.41 | - | -
MNXR23953_i | H(+) + NADH(2-) + a trans tetradec-2-enoyl-[acp] <-> a myristoyl-[acp] + NAD(+) | intracellular | 1.3.1.9 | - | -
MNXR37201_i | holo-[acyl-carrier protein] + Kdo2-lipid A(6-) <-> (KDO)2-(lauroyl)-lipid IVA + a myristoyl-[acp] | intracellular | 2.3.1.- | MetaCyc_GHL9_2195_MONOMER | -
MNXR15207_i: 2-Propyn-1-al:NAD+ oxidoreductase | H2O + prop-2-ynal + NAD(+) <-> 2 H(+) + NADH(2-) + propynoate | intracellular | 1.2.1.3 | Phep_2418 or Phep_4268 | -
MNXR2968_i: L-Histidinol:NAD+ oxidoreductase | 3 H(+) + 2 NADH(2-) + L-histidine zwitterion <-> L-histidinol(1+) + H2O + 2 NAD(+) | intracellular | 1.1.1.23 | Phep_3192 or MetaCyc_GHL9_3228_MONOMER | -